Cardiolipin Biosynthesis CL(i-15:0/20:0/i-21:0/22:0) (PW335070)

Organism: Mus musculus
Category: Metabolic
Propagated by homology from PW248158

Reactions among these elements:
1. Dihydroxyacetone phosphate + NADH => Glycerol 3-phosphate + NAD; catalyst: Glycerol-3-phosphate dehydrogenase [NAD(+)], cytoplasmic (Gpd1)
2. Isopentadecanoyl-CoA + Glycerol 3-phosphate => Coenzyme A + LysoPA(i-15:0/0:0); catalyst: Glycerol-3-phosphate acyltransferase

Proteins:
Glycerol-3-phosphate dehydrogenase [NAD(+)], cytoplasmic (Gpd1, P13707); Glycerol-3-phosphate dehydrogenase [NAD(+)], cytoplasmic (Gpd1, Q5DTS5); 1-Acyl-sn-glycerol-3-phosphate acyltransferase epsilon (Agpat5, Q9D1E8); 1-acyl-sn-glycerol-3-phosphate acyltransferase epsilon (Agpat5, Q8CGN6); Phosphatidate cytidylyltransferase 2 (Cds2, Q99L43); Phosphatidate cytidylyltransferase 2 (Cds2, Q6NSU1); CDP-diacylglycerol--glycerol-3-phosphate 3-phosphatidyltransferase, mitochondrial (Pgs1, Q8BHF7); CDP-diacylglycerol--glycerol-3-phosphate 3-phosphatidyltransferase, mitochondrial (Pgs1, Q8R4R7); Phosphatidylglycerophosphatase and protein-tyrosine phosphatase 1 (Ptpmt1, Q66GT5); Phosphatidylglycerophosphatase and protein-tyrosine phosphatase 1 (Ptpmt1, Q9D622); Glycerol-3-phosphate acyltransferase; Cardiolipin synthase

Genes in the diagram:
Gpam, Crls1

Metabolites:
Coenzyme A; Cytidine monophosphate; Cytidine triphosphate; Dihydroxyacetone phosphate; Eicosanoyl-CoA; Glycerol 3-phosphate; Hydrogen Ion; Isopentadecanoyl-CoA; LysoPA(i-15:0/0:0); NAD; NADH; PA(i-15:0/20:0); PG(16:0/16:0); Phosphate; Pyrophosphate; Water

Description:
Cardiolipin (CL) is an important component of the inner mitochondrial membrane where it constitutes about 20% of the total lipid composition. It is essential for the optimal function of numerous enzymes that are involved in mitochondrial energy metabolism (Wikipedia). Cardiolipin biosynthesis occurs mainly in the mitochondria, but there also exists an alternative synthesis route for CDP-diacylglycerol that takes place in the endoplasmic reticulum. This second route may supplement this pathway. All membrane-localized enzymes are coloured dark green in the image. First, dihydroxyacetone phosphate (or glycerone phosphate) from glycolysis is used by the cytosolic enzyme glycerol-3-phosphate dehydrogenase [NAD(+)] to synthesize sn-glycerol 3-phosphate. Second, the mitochondrial outer membrane enzyme glycerol-3-phosphate acyltransferase esterifies an acyl-group to the sn-1 position of sn-glycerol 3-phosphate to form 1-acyl-sn-glycerol 3-phosphate (lysophosphatidic acid or LPA). Third, the enzyme 1-acyl-sn-glycerol-3-phosphate acyltransferase converts LPA into phosphatidic acid (PA or 1,2-diacyl-sn-glycerol 3-phosphate) by esterifying an acyl-group to the sn-2 position of the glycerol backbone. PA is then transferred to the inner mitochondrial membrane to continue cardiolipin synthesis. Fourth, magnesium-dependent phosphatidate cytidylyltransferase catalyzes the conversion of PA into CDP-diacylglycerol. Fifth, CDP-diacylglycerol--glycerol-3-phosphate 3-phosphatidyltransferase synthesizes phosphatidylglycerophosphate (PGP). Sixth, phosphatidylglycerophosphatase and protein-tyrosine phosphatase dephosphorylates PGP to form phosphatidylglycerol (PG). Last, cardiolipin synthase catalyzes the synthesis of cardiolipin by transferring a phosphatidyl group from a second CDP-diacylglycerol to PG. It requires a divalent metal cation cofactor.